v4.1.2 (Halion1/dFBA-Y.lipo): Propanoate metabolism
Organism: Yarrowia lipolytica
23 reactions and 28 genes.

1. 4-aminobutyrate transaminase, EC 2.6.1.19
   2-oxoglutarate + gamma-aminobutyrate => L-glutamate + succinic semialdehyde  (cytoplasm)
   Genes: YALI0E18238g
   Evidence: PMID 10590462
   Note: Reaction included due to bidirectional BLAST with S. cerevisiae gene, added by getModelFromHomology

2. acetyl-CoA synthetase, EC 6.2.1.1
   acetate + ATP + CoA => acetyl-CoA + AMP + diphosphate  (cytoplasm)
   Genes: YALI0F05962g
   Evidence: PMID 8910545
   Note: Reaction included due to bidirectional BLAST with S. cerevisiae gene, added by getModelFromHomology

3. acetyl-CoA C-acetyltransferase, EC 2.3.1.9
   2 acetyl-CoA => acetoacetyl-CoA + CoA  (cytoplasm)
   Genes: YALI0B08536g or YALI0E11099g

4. acetyl-CoA carboxylase, reaction, EC 6.3.4.14
   acetyl-CoA + ATP + bicarbonate => ADP + H+ + malonyl-CoA + phosphate  (cytoplasm)
   Genes: YALI0E30591g and YALI0C11407g
   Note: Reaction included due to orthology and bidirectional BLAST with S. cerevisiae gene, added by getModelFromHomology

5. acetyl-CoA synthetase, EC 6.2.1.1
   acetate + ATP + CoA => acetyl-CoA + AMP + diphosphate  (mitochondrion)
   Genes: YALI0F05962g
   Note: Reaction included due to bidirectional BLAST with S. cerevisiae gene, added by getModelFromHomology

6. acetyl-CoA C-acetyltransferase, EC 2.3.1.9
   2 acetyl-CoA => acetoacetyl-CoA + CoA  (mitochondrion)
   Genes: YALI0B08536g or YALI0E11099g

7. acetyl-Coa carboxylase, EC 6.3.4.14, 6.4.1.2
   acetyl-CoA + ATP + bicarbonate => ADP + H+ + phosphate + malonyl-CoA  (mitochondrion)
   Genes: YALI0C11407g
   Evidence: PMID 14761959
   Note: Reaction included due to bidirectional BLAST with S. cerevisiae gene, added by getModelFromHomology

8. acetyl-CoA synthetase nuclear, EC 6.2.1.1
   ATP + CoA + acetate => acetyl-CoA + AMP + diphosphate  (nucleus)
   Genes: YALI0F05962g
   Evidence: PMID 16857587
   Note: Reaction included due to bidirectional BLAST with S. cerevisiae gene, added by getModelFromHomology

9. aconitase, EC 4.2.1.79
   2-methylcitrate <=> (2S,3R)-3-hydroxybutane-1,2,3-tricarboxylic acid  (mitochondrion)
   Genes: YALI0F02497g
   Evidence: PMID 16332871
   Note: Reaction included due to orthology and bidirectional BLAST with S. cerevisiae gene, added by getModelFromHomology

10. glycine cleavage system, EC 1.4.4.2, 1.8.1.4, 2.1.2.10
   L-glycine + NAD + THF => 5,10-methylenetetrahydrofolate + ammonium + CO2 + NADH  (mitochondrion)
   Genes: YALI0E00242g and YALI0F02849g and YALI0D20768g and YALI0A09856g
   Note: Reaction included due to orthology and bidirectional BLAST with S. cerevisiae gene, added by getModelFromHomology, manual curated grRules

11. itaconate-CoA ligase (ADP-forming), EC 6.2.1.5
   ATP + CoA + itaconate <=> ADP + itaconyl-CoA + phosphate  (mitochondrion)
   Genes: YALI0D04741g and YALI0E24013g
   Evidence: PMID 9874242
   Note: Reaction included due to orthology and bidirectional BLAST with S. cerevisiae gene, added by getModelFromHomology

12. L-lactaldehyde:NADP+ 1-oxidoreductase, EC 1.1.1.-, 1.1.1.21, 1.1.1.265, 1.1.1.283
   H+ + methylglyoxal + NADPH => (S)-lactaldehyde + NADP(+)  (cytoplasm)
   Genes: YALI0B08052g or YALI0C20251g or YALI0D07062g or YALI0D07634g or YALI0D08778g or YALI0D11616g or YALI0D12386g or YALI0F09097g or YALI0F24937g
   Evidence: PMID 12722185

13. pyruvate dehydrogenase, EC 1.2.4.1, 1.8.1.4, 2.3.1.12
   CoA + NAD + pyruvate => acetyl-CoA + CO2 + NADH  (mitochondrion)
   Genes: YALI0E27005g and YALI0F20702g and YALI0D20768g and YALI0B09845g and YALI0D23683g
   Evidence: PMID 8433986
   Note: Reaction included due to orthology and bidirectional BLAST with S. cerevisiae gene, added by getModelFromHomology, manual curated grRules

14. tetrahydrofolate aminomethyltransferase, EC 1.4.4.2, 1.8.1.4, 2.1.2.10
   5,10-methenyl-THF + H2O => 5-formyltetrahydrofolic acid + H+  (mitochondrion)
   Genes: YALI0E00242g and YALI0F02849g and YALI0D20768g and YALI0A09856g
   Note: Reaction included due to orthology and bidirectional BLAST with S. cerevisiae gene, added by getModelFromHomology, manual curated grRules

15. glycine-cleavage complex (lipoamide), EC 1.4.4.2, 1.8.1.4, 2.1.2.10
   H+ + L-glycine + lipoamide => CO2 + S(8)-aminomethyldihydrolipoamide  (mitochondrion)
   Genes: YALI0E00242g and YALI0F02849g and YALI0D20768g and YALI0A09856g
   Note: Reaction included due to orthology and bidirectional BLAST with S. cerevisiae gene, added by getModelFromHomology, manual curated grRules

16. glycine-cleavage system (lipoamide), EC 1.4.4.2, 1.8.1.4, 2.1.2.10
   S(8)-aminomethyldihydrolipoamide + THF => 5,10-methylenetetrahydrofolate + ammonium + dihydrolipoamide  (mitochondrion)
   Genes: YALI0E00242g and YALI0F02849g and YALI0D20768g and YALI0A09856g
   Note: Reaction included due to orthology and bidirectional BLAST with S. cerevisiae gene, added by getModelFromHomology, manual curated grRules

17. glycine-cleavage complex (lipoamide), EC 1.2.4.2, 1.4.4.2, 1.8.1.4, 2.1.2.10, 2.3.1.61
   dihydrolipoamide + NAD => H+ + lipoamide + NADH  (mitochondrion)
   Genes: YALI0E00242g and YALI0F02849g and YALI0D20768g and YALI0A09856g
   Note: Reaction included due to orthology and bidirectional BLAST with S. cerevisiae gene, added by getModelFromHomology, manual curated grRules

18. oxoglutarate dehydrogenase (lipoamide), EC 1.2.4.2, 1.8.1.4, 2.3.1.61
   2-oxoglutarate + H+ + lipoamide => CO2 + S(8)-succinyldihydrolipoamide  (mitochondrion)
   Genes: YALI0E16929g and YALI0D20768g and YALI0E33517g
   Evidence: PMID 10224250
   Note: Reaction included due to bidirectional BLAST with S. cerevisiae gene, added by getModelFromHomology

19. oxoglutarate dehydrogenase (dihydrolipoamide S-succinyltransferase), EC 1.2.4.2, 1.8.1.4, 2.3.1.61
   CoA + S(8)-succinyldihydrolipoamide => dihydrolipoamide + succinyl-CoA  (mitochondrion)
   Genes: YALI0E16929g and YALI0D20768g and YALI0E33517g
   Evidence: PMID 2178788
   Note: Reaction included due to bidirectional BLAST with S. cerevisiae gene, added by getModelFromHomology

20. succinate-CoA ligase (ADP-forming), EC 6.2.1.5
   ADP + phosphate + succinyl-CoA => ATP + CoA + succinate  (mitochondrion)
   Genes: YALI0D04741g and YALI0E24013g
   Evidence: PMID 9874242
   Note: Reaction included due to orthology and bidirectional BLAST with S. cerevisiae gene, added by getModelFromHomology

21. glycine-cleavage complex (lipoylprotein), EC 1.4.4.2, 1.8.1.4, 2.1.2.10
   H+ + L-glycine + lipoylprotein => CO2 + S(8)-aminomethyldihydrolipoylprotein  (mitochondrion)
   Genes: YALI0E00242g and YALI0F02849g and YALI0D20768g and YALI0A09856g
   Note: Reaction included due to orthology and bidirectional BLAST with S. cerevisiae gene, added by getModelFromHomology, manual curated grRules

22. glycine-cleavage complex (lipoylprotein), EC 1.4.4.2, 1.8.1.4, 2.1.2.10
   S(8)-aminomethyldihydrolipoylprotein + THF => 5,10-methylenetetrahydrofolate + ammonium + dihydrolipoylprotein  (mitochondrion)
   Genes: YALI0E00242g and YALI0F02849g and YALI0D20768g and YALI0A09856g
   Note: Reaction included due to orthology and bidirectional BLAST with S. cerevisiae gene, added by getModelFromHomology, manual curated grRules

23. glycine-cleavage complex (lipoylprotein), EC 1.4.4.2, 1.8.1.4, 2.1.2.10
   dihydrolipoylprotein + NAD => H+ + lipoylprotein + NADH  (mitochondrion)
   Genes: YALI0E00242g and YALI0F02849g and YALI0D20768g and YALI0A09856g
   Note: Reaction included due to orthology and bidirectional BLAST with S. cerevisiae gene, added by getModelFromHomology, manual curated grRules

Genes: YALI0E18238g, YALI0B08536g, YALI0E11099g, YALI0C11407g, YALI0E30591g, YALI0F05962g, YALI0F02497g, YALI0E00242g, YALI0F02849g, YALI0D20768g, YALI0A09856g, YALI0D04741g, YALI0E24013g, YALI0B08052g, YALI0C20251g, YALI0D07062g, YALI0D07634g, YALI0D08778g, YALI0D11616g, YALI0D12386g, YALI0F09097g, YALI0F24937g, YALI0E16929g, YALI0E33517g, YALI0E27005g, YALI0F20702g, YALI0B09845g, YALI0D23683g